One subsystem of lane122s000521_bin.2.p (franciscozorrilla/soil_auxo), a genome-scale metabolic model of an organism or community that the file does not name: 3 reactions and 8 genes.
The model file names no subsystems; reactions are grouped by the subsystem or pathway that their identifiers have in BiGG, VMH, KEGG or MetaCyc, so a group may be only a fragment of its pathway.

1. Glutamine synthetase, EC 6.3.1.2
   ATP + L-Glutamate + Ammonium -> ADP + L-Glutamine + H+ + Phosphate  (cytosol)
   Genes: NODE_10_length_236435_cov_11_640088_221 or NODE_1_length_999778_cov_11_915455_631 or NODE_7_length_282703_cov_10_347594_18

2. Glutaminase, EC 1.4.1.13, 1.4.7.1, 3.5.1.2, 3.5.1.38, 4.3.3.6, 6.3.4.2, 6.3.5.2, 6.3.5.4, 6.3.5.5
   L-Glutamine + H2O -> L-Glutamate + Ammonium  (cytosol)
   Genes: NODE_1_length_999778_cov_11_915455_182

3. Glutamate synthase (NADPH), EC 1.4.1.13
   2-Oxoglutarate + L-Glutamine + H+ + NADPH -> 2 L-Glutamate + NADP+  (cytosol)
   Genes: NODE_18_length_103561_cov_12_080805_26 or NODE_2_length_593459_cov_11_790907_101 or NODE_7_length_282703_cov_10_347594_58 or (NODE_2_length_593459_cov_11_790907_101 and NODE_2_length_593459_cov_11_790907_98)

Genes: NODE_10_length_236435_cov_11_640088_221, NODE_1_length_999778_cov_11_915455_631, NODE_7_length_282703_cov_10_347594_18, NODE_1_length_999778_cov_11_915455_182, NODE_18_length_103561_cov_12_080805_26, NODE_2_length_593459_cov_11_790907_101, NODE_7_length_282703_cov_10_347594_58, NODE_2_length_593459_cov_11_790907_98

Subsystem: Glutamate metabolism